Path2Models BMID000000142723: Propanoate metabolism
Organism: Candidatus Carsonella ruddii HT isolate Thao2000
3 reactions and 3 genes.
The model assigns no subsystems; reactions are grouped by the KEGG pathway of their KEGG reaction, so a group may be only a fragment of its pathway. Arrows are two-way because the pipeline did not curate directions.

reaction | equation | compartment | EC | gene rule | PMID
2-oxobutanoate:ferredoxin 2-oxidoreductase (CoA-propanoylating) | 2 H(+) + CO(2) + 2 reduced ferredoxin + propionyl-CoA(4-) <=> CoA + 2-oxobutanoate + 2 oxidized ferredoxin | intracellular | 1.2.7.1, 1.2.7.2 | A355_0123 | -
Succinate:CoA ligase (ADP-forming) | ADP + phosphate + succinyl-CoA(5-) <=> CoA + succinate(2-) + ATP | intracellular | 6.2.1.4, 6.2.1.5 | A355_0118 or A355_0119 | -
Succinate:CoA ligase (GDP-forming) | H(+) + CoA + succinate(2-) + GTP <=> GDP(2-) + phosphate + succinyl-CoA(5-) | intracellular | 6.2.1.4 | A355_0118 or A355_0119 | -